A KEGG organism pathway
Organism: Brucella sp. JSBI001 (Prokaryotes > Bacteria > Alphaproteobacteria > Brucella)
Derived from the reference map by orthology, which does not show that the pathway is active here.
Only part of this genome's gene assignments is listed here.

[Reactions]
- Acyl phosphate + sn-Glycerol 3-phosphate => 1-Acyl-sn-glycerol 3-phosphate. Acyl phosphate + sn-Glycerol 3-phosphate <=> 1-Acyl-sn-glycerol 3-phosphate + Orthophosphate (R12241, EC 2.3.1.275). Catalysed by acyl phosphate:glycerol-3-phosphate acyltransferase: plsY (LJ361_15120).
- Glycerone => Glycerone phosphate. Phosphoenolpyruvate + Glycerone <=> Pyruvate + Glycerone phosphate (R01012, EC 2.7.1.121). Catalysed by phosphoenolpyruvate---glycerone phosphotransferase subunit DhaK: LJ361_11640, LJ361_13145.
- D-Glyceraldehyde <=> D-Glycerate. D-Glyceraldehyde + NAD+ + H2O <=> D-Glycerate + NADH + H+ (R01752, EC 1.2.1.3). Catalysed by aldehyde dehydrogenase (NAD+): LJ361_09420, LJ361_10530.
- Acyl-[acyl-carrier protein] => Acyl phosphate. Acyl-[acyl-carrier protein] + Orthophosphate <=> Acyl phosphate + Acyl-carrier protein (R12240, EC 2.3.1.274). Catalysed by phosphate acyltransferase: plsX (LJ361_04125).

Name of this pathway: Glycerolipid metabolism - Brucella sp. JSBI001
KEGG pathway bruc00561
Class: Metabolism > Lipid metabolism
